# Triacylglycerol Degradation TG(18:1(9Z)/18:3(9Z,12Z,15Z)/22:1(13Z)) (SMP0012839, PW013702)

Organism: Arabidopsis thaliana
Category: Metabolite Pathway / Metabolic

## Steps
1. Water + TG(18:1(9Z)/18:3(9Z,12Z,15Z)/22:1(13Z)) => Hydrogen Ion + DG(18:1(9Z)/18:3(9Z,12Z,15Z)/0:0) + Erucic acid; catalyst: triacylglycerol lipase (SDP1); EC 3.1.1.3
2. Water + DG(18:1(9Z)/18:3(9Z,12Z,15Z)/0:0) => MG(0:0/18:3(9Z,12Z,15Z)/0:0) + Oleic acid + Hydrogen Ion; catalyst: diglyceride lipase (?); EC 3.1.1.34/3.1.1.79
3. MG(0:0/18:3(9Z,12Z,15Z)/0:0) => MG(18:3(9Z,12Z,15Z)/0:0/0:0); spontaneous
4. Water + MG(18:3(9Z,12Z,15Z)/0:0/0:0) => Glycerol + Alpha-Linolenic acid + Hydrogen Ion; catalyst: acylhydrolase (DSEL); EC 3.1.1.23
5. Glycerol + Adenosine triphosphate <=> Adenosine diphosphate + Hydrogen Ion + Glycerol 3-phosphate; catalyst: glycerol kinase (NHO1); EC 2.7.1.30
6. Transport: Glycerol 3-phosphate [Cytosol] => Glycerol 3-phosphate [Mitochondrial Inner Membrane]; transporter: glycerol 3-phosphate transporter (?)
7. Glycerol 3-phosphate + an electron-transfer quinone => Glycerone phosphate + electron-transfer quinol; catalyst: glycerol-3-phosphate dehydrogenase (SDP6); EC 1.1.5.3

## Linked pathways
diacylglycerol and triacylglycerol biosynthesis via TG(18:1(9Z)/18:3(9Z,12Z,15Z)/22:1(13Z))

## Proteins
glycerol kinase (NHO1, Q9M8L4); acylhydrolase (DSEL, O49523); glycerol 3-phosphate transporter (?, Z0Z000); glycerol-3-phosphate dehydrogenase (SDP6, Q9SS48); diglyceride lipase (?, Z0Z000); triacylglycerol lipase (SDP1, Q9LZA6)

## Metabolites
Adenosine diphosphate; Adenosine triphosphate; Alpha-Linolenic acid; DG(18:1(9Z)/18:3(9Z,12Z,15Z)/0:0); Erucic acid; Glycerol; Glycerol 3-phosphate; Glycerone phosphate; Hydrogen Ion; MG(0:0/18:3(9Z,12Z,15Z)/0:0); MG(18:3(9Z,12Z,15Z)/0:0/0:0); Oleic acid; TG(18:1(9Z)/18:3(9Z,12Z,15Z)/22:1(13Z)); Water; an electron-transfer quinone; electron-transfer quinol

## Summary
In higher plants, the primary seed storage reserve is triacylglycerol rather than carbohydrates. Thus, triacylglycerol degradation is an important pathway from which plants obtain energy for growth. First, triacylglycerol lipase, an enzyme localized to the oil body (storage vacuole) membrane, catalyzes the conversion of a triglyceride into a 1,2-diglyceride. Second, the predicted enzyme diglyceride lipase (coloured orange in the image) is theorized to catalyze the conversion of a 1,2-diglyceride iinto a 2-acylglycerol. Third, a 2-acylglycerol is spontaneously converted into a 1-monoglyceride. Fourth, acylhydrolase catalyzes the conversion of a 1-monoglyceride into glycerol. Fifth, glycerol kinase catalyzes the conversion of glycerol into glycerol 3-phosphate. Sixth, glycerol-3-phosphate dehydrogenase (coloured dark green in the image), localized to the mitochondrial inner membrane, catalyzes the conversion of glycerol 3-phosphate into glycerone phosphate.

## References
PMID 22303259, PMID 21477884, PMID 14756771, PMID 12586344, PMID 11130712, PMID 27862469, PMID 11130713